Sulfur cycle - Dietzia sp. JS16-p6b
KEGG pathway diz01320
Organism: Dietzia sp. JS16-p6b (Prokaryotes > Bacteria > Actinomycetota > Dietzia)
Projected from a reference pathway through KEGG orthologs, so not all of it need apply to this organism.
Class: Pathway map

Assimilatory sulfate reduction, sulfate => H2S (module M00176, complete in this genome)
1. Sulfate => Adenylyl sulfate. ATP + Sulfate <=> Diphosphate + Adenylyl sulfate (R00529, EC 2.7.7.4). Catalysed by bifunctional enzyme CysN/CysC: CT688_12570; sulfate adenylyltransferase subunit 2: CT688_12575.
2. Adenylyl sulfate => 3'-Phosphoadenylyl sulfate. ATP + Adenylyl sulfate <=> ADP + 3'-Phosphoadenylyl sulfate (R00509, EC 2.7.1.25). Catalysed by bifunctional enzyme CysN/CysC: CT688_12570.
3. 3'-Phosphoadenylyl sulfate => Sulfite. Thioredoxin + 3'-Phosphoadenylyl sulfate <=> Thioredoxin disulfide + Sulfite + Adenosine 3',5'-bisphosphate (R02021, EC 1.8.4.8). Catalysed by phosphoadenosine phosphosulfate reductase: CT688_00595.
4. Sulfite => Hydrogen sulfide. Hydrogen sulfide + 6 Oxidized ferredoxin + 3 H2O <=> Sulfite + 6 Reduced ferredoxin + 6 H+ (R00859, EC 1.8.7.1). Catalysed by sulfite reductase (ferredoxin): CT688_00590.

Further reactions
Hydrogen sulfide => L-Cysteine. O-Acetyl-L-serine + Hydrogen sulfide <=> L-Cysteine + Acetate (R00897, EC 2.5.1.47). Catalysed by cysteine synthase: cysK (CT688_01085).

Modules complete in this genome
Cysteine biosynthesis, serine => cysteine (M00021)
Assimilatory sulfate reduction, sulfate => H2S (M00176)
